Rhodosporidium toruloides-GEM_v1.3.0 (ranaabarghout/kinGEMs): Biosynthesis of antibiotics (part 2 of 2)
Organism: Rhodotorula toruloides NP11
276 reactions and 190 genes.
The model file names no subsystems; reactions are grouped by the subsystem or pathway that their identifiers have in BiGG, VMH, KEGG or MetaCyc, so a group may be only a fragment of its pathway.

139. N-acteylglutamate synthase, EC 2.3.1.1, 2.3.1.35
   acetyl-CoA + L-glutamate → CoA + H+ + N-acetyl-L-glutamate  (mitochondrion)
   Genes: RHTO_05134
   Note: Included by getModelFromHomology

140. acetylglutamate kinase, EC 1.2.1.38, 2.7.2.8
   ATP + N-acetyl-L-glutamate → ADP + N-acetyl-L-gamma-glutamyl phosphate  (mitochondrion)
   Genes: RHTO_01392
   Note: Included by getModelFromHomology

141. N-acetyl-g-glutamyl-phosphate reductase, EC 1.2.1.38, 2.7.2.8
   H+ + N-acetyl-L-gamma-glutamyl phosphate + NADPH → 2-acetamido-5-oxopentanoate + NADP(+) + phosphate  (mitochondrion)
   Genes: RHTO_01392
   Note: Included by getModelFromHomology

142. aldehyde dehydrogenase (indole-3-acetaldehyde, NADP), EC 1.2.1.5
   H2O + indol-3-ylacetaldehyde + NADP(+) → 2 H+ + indole-3-acetate + NADPH  (mitochondrion)
   Genes: RHTO_02062 or RHTO_04310 or RHTO_04425 or RHTO_05838
   Note: Included by getModelFromHomology

143. isocitrate dehydrogenase, EC 1.1.1.42
   isocitrate + NADP(+) → 2-oxoglutarate + CO2 + NADPH  (mitochondrion)
   Genes: RHTO_04315
   Note: Included by getModelFromHomology

144. oxoglutarate dehydrogenase (lipoamide), EC 1.2.4.2, 1.8.1.4, 2.3.1.61
   2-oxoglutarate + H+ + lipoamide → CO2 + S(8)-succinyldihydrolipoamide  (mitochondrion)
   Genes: RHTO_02312 and RHTO_07893 and RHTO_07860
   Note: Included by getModelFromHomology

145. oxoglutarate dehydrogenase (dihydrolipoamide S-succinyltransferase), EC 1.2.4.2, 1.8.1.4, 2.3.1.61
   CoA + S(8)-succinyldihydrolipoamide → dihydrolipoamide + succinyl-CoA  (mitochondrion)
   Genes: RHTO_02312 and RHTO_07893 and RHTO_07860
   Note: Included by getModelFromHomology

146. glycine-cleavage complex (lipoamide), EC 1.2.4.2, 1.4.4.2, 1.8.1.4, 2.1.2.10, 2.3.1.61
   dihydrolipoamide + NAD → H+ + lipoamide + NADH  (mitochondrion)
   Genes: (RHTO_02312 and RHTO_07893 and RHTO_04225) or (RHTO_02312 and RHTO_07893 and RHTO_07860) or (RHTO_02808 and RHTO_01709 and RHTO_07893 and RHTO_06925) or RHTO_07860
   Note: Included by getModelFromHomology

147. glycine-cleavage complex (lipoamide), EC 1.4.4.2, 1.8.1.4, 2.1.2.10
   H+ + L-glycine + lipoamide → CO2 + S(8)-aminomethyldihydrolipoamide  (mitochondrion)
   Genes: RHTO_02808 and RHTO_01709 and RHTO_07893 and RHTO_06925
   Note: Included by getModelFromHomology

148. glycine-cleavage system (lipoamide), EC 1.4.4.2, 1.8.1.4, 2.1.2.10
   S(8)-aminomethyldihydrolipoamide + THF → 5,10-methylenetetrahydrofolate + ammonium + dihydrolipoamide  (mitochondrion)
   Genes: RHTO_02808 and RHTO_01709 and RHTO_07893 and RHTO_06925
   Note: Included by getModelFromHomology

149. succinate-CoA ligase (ADP-forming), EC 6.2.1.5
   ADP + phosphate + succinyl-CoA → ATP + CoA + succinate  (mitochondrion)
   Genes: RHTO_05264 and RHTO_01205
   Note: Included by getModelFromHomology

150. succinate dehydrogenase (ubiquinone-6), EC 1.3.5.1
   succinate + ubiquinone-6 → fumarate + ubiquinol-6  (mitochondrion)
   Genes: RHTO_00723 and RHTO_05714 and RHTO_00534 and RHTO_06068
   Note: Included by getModelFromHomology

151. fumarase, EC 4.2.1.2
   fumarate + H2O → (S)-malate  (mitochondrion)
   Genes: RHTO_05746
   Note: Included by getModelFromHomology

152. malate dehydrogenase, EC 1.1.1.37
   (S)-malate + NAD → H+ + NADH + oxaloacetate  (mitochondrion)
   Genes: RHTO_04363
   Note: Included by getModelFromHomology

153. 2-methylcitrate synthase, EC 2.3.3.1
   H2O + oxaloacetate + propionyl-CoA → 2-methylcitrate + CoA + H+  (mitochondrion)
   Genes: RHTO_06409
   Note: Included by getModelFromHomology

154. valine transaminase, mitochondiral, EC 2.6.1.42
   2-oxoglutarate + L-valine → 3-methyl-2-oxobutanoate + L-glutamate  (mitochondrion)
   Genes: RHTO_08045
   Note: Included by getModelFromHomology

155. ornithine transacetylase, EC 2.3.1.1, 2.3.1.35
   L-glutamate + N(2)-acetyl-L-ornithine → N-acetyl-L-glutamate + ornithine  (mitochondrion)
   Genes: RHTO_05134
   Note: Included by getModelFromHomology

156. homocitrate synthase, EC 2.3.3.14
   2-oxoglutarate + acetyl-CoA + H2O → CoA + H+ + homocitrate  (mitochondrion)
   Genes: RHTO_06979
   Note: Included by getModelFromHomology

157. 2-methylcitrate dehydratase, EC 4.2.1.36
   homocitrate → but-1-ene-1,2,4-tricarboxylic acid + H2O  (mitochondrion)
   Genes: RHTO_05318
   Note: Included by getModelFromHomology

158. homoacontinate hydratase, EC 4.2.1.36
   but-1-ene-1,2,4-tricarboxylic acid + H2O → homoisocitrate  (mitochondrion)
   Genes: RHTO_00539 or RHTO_05318 or RHTO_08030
   Note: Included by getModelFromHomology

159. homoisocitrate dehydrogenase, EC 1.1.1.87
   homoisocitrate + NAD → 2-oxoadipic acid + CO2 + H+ + NADH  (mitochondrion)
   Genes: RHTO_06717
   Note: Manual curation

160. acetyl-CoA C-acyltransferase (palmitoyl-CoA), EC 2.3.1.16
   3-oxooctadecanoyl-CoA + CoA → acetyl-CoA + palmitoyl-CoA  (peroxisome)
   Genes: RHTO_00300 or RHTO_02848 or RHTO_07118
   Note: Included by getModelFromHomology

161. citrate synthase, peroxisomal, EC 2.3.3.16
   acetyl-CoA + H2O + oxaloacetate → citrate + CoA + H+  (peroxisome)
   Genes: RHTO_07345
   Note: Manual curation

162. acetyl-CoA C-acyltransferase (tetracosanoyl-CoA), EC 2.3.1.16
   3-oxohexacosanoyl-CoA + CoA → acetyl-CoA + tetracosanoyl-CoA  (peroxisome)
   Genes: RHTO_00300 or RHTO_02848 or RHTO_07118
   Note: Included by getModelFromHomology

163. acetyl-CoA C-acyltransferase (myristoyl-CoA), EC 2.3.1.16
   3-oxopalmitoyl-CoA + CoA → acetyl-CoA + myristoyl-CoA  (peroxisome)
   Genes: RHTO_00300 or RHTO_02848 or RHTO_07118
   Note: Included by getModelFromHomology

164. acetyl-CoA C-acyltransferase (lauroyl-CoA), EC 2.3.1.16
   3-oxotetradecanoyl-CoA + CoA → acetyl-CoA + lauroyl-CoA  (peroxisome)
   Genes: RHTO_00300 or RHTO_02848 or RHTO_07118
   Note: Included by getModelFromHomology

165. acetyl-CoA C-acyltransferase (octanoyl-CoA), EC 2.3.1.16
   3-oxodecanoyl-CoA + CoA → acetyl-CoA + octanoyl-CoA  (peroxisome)
   Genes: RHTO_00300 or RHTO_02848 or RHTO_07118
   Note: Included by getModelFromHomology

166. acetyl-CoA C-acyltransferase (decanoyl-CoA), EC 2.3.1.16
   3-oxolauroyl-CoA + CoA → acetyl-CoA + decanoyl-CoA  (peroxisome)
   Genes: RHTO_00300 or RHTO_02848 or RHTO_07118
   Note: Included by getModelFromHomology

167. acetyl-CoA synthetase nuclear, EC 6.2.1.1
   acetate + ATP + CoA → acetyl-CoA + AMP + diphosphate  (nucleus)
   Genes: RHTO_08027
   Note: Included by getModelFromHomology

168. homocitrate synthase, EC 2.3.3.14
   2-oxoglutarate + acetyl-CoA + H2O → CoA + H+ + homocitrate  (nucleus)
   Genes: RHTO_06979
   Note: Included by getModelFromHomology

169. adenosine monophosphate deaminase, EC 3.5.4.6
   AMP + H+ + H2O → ammonium + IMP  (cytoplasm)
   Genes: RHTO_00810
   Note: Included by getModelFromHomology

170. adenylate kinase, EC 2.7.4.3
   AMP + ATP → 2 ADP  (cytoplasm)
   Genes: RHTO_03117 or RHTO_04701
   Note: Included by getModelFromHomology

171. adenylate kinase, EC 2.7.4.10
   AMP + ATP → 2 ADP  (mitochondrion)
   Genes: RHTO_02749
   Note: Included by getModelFromHomology

172. adenylate kinase (GTP), EC 2.7.4.10
   AMP + GTP → ADP + GDP  (mitochondrion)
   Genes: RHTO_02749
   Note: Included by getModelFromHomology

173. adenylosuccinate lyase, EC 4.3.2.2
   adenylo-succinate → AMP + fumarate  (cytoplasm)
   Genes: RHTO_00111
   Note: Included by getModelFromHomology

174. fumarase, cytoplasmic, EC 4.2.1.2
   fumarate + H2O → (S)-malate  (cytoplasm)
   Genes: RHTO_05746
   Note: Included by getModelFromHomology

175. malate dehydrogenase, cytoplasmic, EC 1.1.1.37
   (S)-malate + NAD → H+ + NADH + oxaloacetate  (cytoplasm)
   Genes: RHTO_03745
   Note: Included by getModelFromHomology

176. mitochondrial alcohol dehydrogenase, EC 1.1.1.1
   acetaldehyde + H+ + NADH → ethanol + NAD  (mitochondrion)
   Genes: RHTO_03062 or RHTO_03098 or RHTO_04708
   Note: Included by getModelFromHomology

177. aldehyde dehydrogenase (2-methylbutanol, NAD), EC 1.1.1.1
   2-methylbutanal + H+ + NADH → 2-methylbutanol + NAD  (mitochondrion)
   Genes: RHTO_03062 or RHTO_03098 or RHTO_04708
   Note: Included by getModelFromHomology

178. aldehyde dehydrogenase (2-phenylethanol, NAD), EC 1.1.1.-, 1.1.1.1, 1.1.1.284
   H+ + NADH + phenylacetaldehyde → 2-phenylethanol + NAD  (cytoplasm)
   Genes: RHTO_03062 or RHTO_03098 or RHTO_03559
   Note: Included by getModelFromHomology

179. aldehyde dehydrogenase (2-phenylethanol, NAD), EC 1.1.1.1
   H+ + NADH + phenylacetaldehyde → 2-phenylethanol + NAD  (mitochondrion)
   Genes: RHTO_03062 or RHTO_03098 or RHTO_04708
   Note: Included by getModelFromHomology

180. aldehyde dehydrogenase (2-phenylethanol, NADP), EC 1.1.1.2
   H+ + NADPH + phenylacetaldehyde → 2-phenylethanol + NADP(+)  (cytoplasm)
   Genes: RHTO_01922 or RHTO_01930 or RHTO_07249 or RHTO_07889
   Note: Included by getModelFromHomology

181. aldehyde dehydrogenase (acetylaldehyde, NAD), EC 1.2.1.5
   acetaldehyde + H2O + NAD → acetate + 2 H+ + NADH  (mitochondrion)
   Genes: RHTO_02062 or RHTO_04310 or RHTO_04425 or RHTO_05838
   Note: Included by getModelFromHomology

182. aldehyde dehydrogenase (indole-3-acetaldehyde, NAD), EC 1.2.1.5
   H2O + indol-3-ylacetaldehyde + NAD → 2 H+ + indole-3-acetate + NADH  (mitochondrion)
   Genes: RHTO_02062 or RHTO_04310 or RHTO_04425 or RHTO_05838
   Note: Included by getModelFromHomology

183. aldehyde dehydrogenase (isoamyl alcohol, NAD), EC 1.1.1.1
   3-methylbutanal + H+ + NADH → isoamylol + NAD  (mitochondrion)
   Genes: RHTO_03062 or RHTO_03098 or RHTO_04708
   Note: Included by getModelFromHomology

184. aldehyde dehydrogenase (isobutyl alcohol, NAD), EC 1.1.1.1
   H+ + isobutyraldehyde + NADH → isobutanol + NAD  (mitochondrion)
   Genes: RHTO_03062 or RHTO_03098 or RHTO_04708
   Note: Included by getModelFromHomology

185. aldehyde dehydrogenase (tryptophol, NAD), EC 1.1.1.1
   H+ + indol-3-ylacetaldehyde + NADH → NAD + tryptophol  (mitochondrion)
   Genes: RHTO_03062 or RHTO_03098 or RHTO_04708
   Note: Included by getModelFromHomology

186. Aminobutyraldehyde dehydrogenase, EC 1.2.1.5
   4-aminobutanal + H2O + NAD → gamma-aminobutyrate + 2 H+ + NADH  (mitochondrion)
   Genes: RHTO_02062 or RHTO_04310 or RHTO_04425 or RHTO_05838
   Note: Included by getModelFromHomology

187. aspartate kinase, EC 2.7.2.4
   ATP + L-aspartate → 4-phospho-L-aspartate + ADP  (cytoplasm)
   Genes: RHTO_08097
   Note: Included by getModelFromHomology

188. aspartate-semialdehyde dehydrogenase, EC 1.2.1.11
   4-phospho-L-aspartate + H+ + NADPH → L-aspartate 4-semialdehyde + NADP(+) + phosphate  (cytoplasm)
   Genes: RHTO_06811
   Note: Included by getModelFromHomology

189. homoserine dehydrogenase (NADH), EC 1.1.1.3
   H+ + L-aspartate 4-semialdehyde + NADH → L-homoserine + NAD  (cytoplasm)
   Genes: RHTO_05802
   Note: Included by getModelFromHomology

190. homoserine dehydrogenase (NADP), EC 1.1.1.3
   H+ + L-aspartate 4-semialdehyde + NADPH → L-homoserine + NADP(+)  (cytoplasm)
   Genes: RHTO_05802
   Note: Included by getModelFromHomology

191. C-s24 sterol reductase, EC 1.3.1.71
   ergosta-5,7,22,24(28)-tetraen-3beta-ol + H+ + NADPH → ergosterol + NADP(+)  (endoplasmic reticulum)
   Genes: RHTO_07628
   Note: Included by getModelFromHomology

192. catalase, EC 1.11.1.6
   2 hydrogen peroxide → 2 H2O + oxygen  (cytoplasm)
   Genes: RHTO_01370
   Note: Included by getModelFromHomology

193. catalase, EC 1.11.1.6
   2 hydrogen peroxide → 2 H2O + oxygen  (peroxisome)
   Genes: RHTO_01370 or RHTO_02929
   Note: Included by getModelFromHomology

194. citrate to cis-aconitate(3-), cytoplasmic, EC 4.2.1.3
   citrate → cis-aconitate + H2O  (cytoplasm)
   Genes: RHTO_00539 or RHTO_08030
   Note: Included by getModelFromHomology

195. cis-aconitate(3-) to isocitrate, EC 4.2.1.3
   cis-aconitate + H2O → isocitrate  (cytoplasm)
   Genes: RHTO_00539 or RHTO_08030
   Note: Included by getModelFromHomology

196. cysteine synthase, EC 2.5.1.47, 2.5.1.49
   hydrogen sulfide + O-acetyl-L-serine → acetate + H+ + L-cysteine  (cytoplasm)
   Genes: RHTO_02616
   Note: Included by getModelFromHomology

197. D-fructose 1-phosphate D-glyceraldehyde-3-phosphate-lyase, EC 4.1.2.13
   D-fructose 1-phosphate → D-glyceraldehyde + dihydroxyacetone phosphate  (cytoplasm)
   Genes: RHTO_03043
   Note: Included by getModelFromHomology

198. formaldehyde dehydrogenase, EC 1.1.1.-, 1.1.1.1, 1.1.1.284
   formaldehyde + glutathione + NAD → H+ + NADH + S-formylglutathione  (cytoplasm)
   Genes: RHTO_03559
   Note: Included by getModelFromHomology

199. glycine hydroxymethyltransferase, EC 2.1.2.1
   L-serine + THF → 5,10-methylenetetrahydrofolate + H2O + L-glycine  (mitochondrion)
   Genes: RHTO_04131
   Note: Included by getModelFromHomology

200. glycine cleavage system, EC 1.4.4.2, 1.8.1.4, 2.1.2.10
   L-glycine + NAD + THF → 5,10-methylenetetrahydrofolate + ammonium + CO2 + NADH  (mitochondrion)
   Genes: RHTO_02808 and RHTO_01709 and RHTO_07893 and RHTO_06925
   Note: Included by getModelFromHomology

201. glycine-cleavage complex (lipoylprotein), EC 1.4.4.2, 1.8.1.4, 2.1.2.10
   H+ + L-glycine + lipoylprotein → CO2 + S(8)-aminomethyldihydrolipoylprotein  (mitochondrion)
   Genes: RHTO_02808 and RHTO_01709 and RHTO_07893 and RHTO_06925
   Note: Included by getModelFromHomology

202. glycine-cleavage complex (lipoylprotein), EC 1.4.4.2, 1.8.1.4, 2.1.2.10
   S(8)-aminomethyldihydrolipoylprotein + THF → 5,10-methylenetetrahydrofolate + ammonium + dihydrolipoylprotein  (mitochondrion)
   Genes: RHTO_02808 and RHTO_01709 and RHTO_07893 and RHTO_06925
   Note: Included by getModelFromHomology

203. glycine-cleavage complex (lipoylprotein), EC 1.4.4.2, 1.8.1.4, 2.1.2.10
   dihydrolipoylprotein + NAD → H+ + lipoylprotein + NADH  (mitochondrion)
   Genes: RHTO_02808 and RHTO_01709 and RHTO_07893 and RHTO_06925
   Note: Included by getModelFromHomology

204. hexokinase (D-fructose:ATP), EC 2.7.1.1
   ATP + D-fructose → ADP + D-fructose 6-phosphate + H+  (cytoplasm)
   Genes: RHTO_06072 or RHTO_06870
   Note: Included by getModelFromHomology

205. hexokinase (D-glucose:ATP), EC 2.7.1.1, 2.7.1.2
   ATP + D-glucose → ADP + D-glucose 6-phosphate + H+  (cytoplasm)
   Genes: RHTO_06072 or RHTO_06870
   Note: Included by getModelFromHomology

206. glucose-6-phosphate isomerase, EC 5.3.1.9
   D-glucose 6-phosphate → D-fructose 6-phosphate  (cytoplasm)
   Genes: RHTO_04058
   Note: Included by getModelFromHomology

207. myo-inositol-1-phosphate synthase, EC 5.5.1.4
   D-glucose 6-phosphate → 1D-myo-inositol 1-phosphate  (cytoplasm)
   Genes: RHTO_06468
   Note: Included by getModelFromHomology

208. phosphoglucomutase, EC 5.4.2.2
   D-glucose 6-phosphate → D-glucose 1-phosphate  (cytoplasm)
   Genes: RHTO_07820
   Note: Included by getModelFromHomology

209. UTP-glucose-1-phosphate uridylyltransferase, EC 2.7.7.9
   D-glucose 1-phosphate + H+ + UTP → diphosphate + UDP-D-glucose  (cytoplasm)
   Genes: RHTO_06551
   Note: Included by getModelFromHomology

210. UDPglucose 4-epimerase, EC 5.1.3.2, 5.1.3.3
   UDP-D-glucose → UDP-D-galactose  (cytoplasm)
   Genes: RHTO_00391
   Note: Included by getModelFromHomology

211. hexokinase (D-mannose:ATP), EC 2.7.1.1
   ATP + D-mannose → ADP + D-mannose 6-phosphate + H+  (cytoplasm)
   Genes: RHTO_06072 or RHTO_06870
   Note: Included by getModelFromHomology

212. mannose-6-phosphate isomerase, EC 5.3.1.8
   D-mannose 6-phosphate → D-fructose 6-phosphate  (cytoplasm)
   Genes: RHTO_04622
   Note: Included by getModelFromHomology

213. isocitrate dehydrogenase (NADP+), peroxisomal, EC 1.1.1.42
   isocitrate + NADP(+) → 2-oxoglutarate + CO2 + NADPH  (peroxisome)
   Genes: RHTO_04315
   Note: Included by getModelFromHomology

214. aspartate transaminase, EC 2.6.1.1
   2-oxoglutarate + L-aspartate → L-glutamate + oxaloacetate  (peroxisome)
   Genes: RHTO_00425
   Note: Included by getModelFromHomology

215. tyrosine transaminase, EC 2.6.1.1
   3-(4-hydroxyphenyl)pyruvate + L-glutamate → 2-oxoglutarate + L-tyrosine  (peroxisome)
   Genes: RHTO_00425
   Note: Included by getModelFromHomology

216. L-erythro-4-hydroxyglutamate:2-oxoglutarate aminotransferase, EC 2.6.1.1
   2-oxoglutarate + erythro-4-hydroxy-L-glutamic acid → 4-hydroxy-2-oxoglutarate + L-glutamate  (peroxisome)
   Genes: RHTO_00425
   Note: Included by getModelFromHomology

217. itaconate-CoA ligase (ADP-forming), EC 6.2.1.5
   ATP + CoA + itaconate → ADP + itaconyl-CoA + phosphate  (mitochondrion)
   Genes: RHTO_05264 and RHTO_01205
   Note: Included by getModelFromHomology

218. L-allo-threonine aldolase, EC 4.1.2.48
   L-allothreonine → acetaldehyde + L-glycine  (cytoplasm)
   Genes: RHTO_04175 or RHTO_05159
   Note: Included by getModelFromHomology

219. L-hydroxyproline reductase (NADP), EC 1.5.1.2
   1-pyrroline-3-hydroxy-5-carboxylic acid + 2 H+ + NADPH → L-proline + NADP(+)  (cytoplasm)
   Genes: RHTO_04419
   Note: Included by getModelFromHomology

220. L-threonine deaminase, EC 4.3.1.17, 4.3.1.19
   L-threonine → 2-oxobutanoate + ammonium  (cytoplasm)
   Genes: RHTO_04169
   Note: Included by getModelFromHomology

221. L-threonine deaminase, EC 4.3.1.19
   L-threonine → 2-oxobutanoate + ammonium  (mitochondrion)
   Genes: RHTO_06004
   Note: Included by getModelFromHomology

222. 2-aceto-2-hydroxybutanoate synthase, EC 2.2.1.6
   2-oxobutanoate + H+ + pyruvate → (S)-2-acetyl-2-hydroxybutanoate + CO2  (mitochondrion)
   Genes: (RHTO_03988 and RHTO_03298) or RHTO_03298
   Note: Included by getModelFromHomology

223. ketol-acid reductoisomerase (2-aceto-2-hydroxybutanoate), EC 1.1.1.86
   (S)-2-acetyl-2-hydroxybutanoate + H+ + NADPH → (2R,3R)-2,3-dihydroxy-3-methylpentanoate + NADP(+)  (mitochondrion)
   Genes: RHTO_04566
   Note: Included by getModelFromHomology

224. dihydroxy-acid dehydratase (2,3-dihydroxy-3-methylpentanoate), EC 4.2.1.9
   (2R,3R)-2,3-dihydroxy-3-methylpentanoate → (S)-3-methyl-2-oxopentanoate + H2O  (mitochondrion)
   Genes: RHTO_06694 or RHTO_08062
   Note: Included by getModelFromHomology

225. lanosterol synthase, EC 5.4.99.7
   (S)-2,3-epoxysqualene → lanosterol  (cytoplasm)
   Genes: RHTO_04192
   Note: Included by getModelFromHomology

226. cytochrome P450 lanosterol 14-alpha-demethylase (NADP), EC 1.14.13.70, 1.6.2.4
   2 H+ + lanosterol + 3 NADPH + 3 oxygen → 4,4-dimethyl-5alpha-cholesta-8,14,24-trien-3beta-ol + formate + 4 H2O + 3 NADP(+)  (cytoplasm)
   Genes: RHTO_03865 and RHTO_06309
   Note: Included by getModelFromHomology

227. C-14 sterol reductase, EC 1.3.1.70
   4,4-dimethyl-5alpha-cholesta-8,14,24-trien-3beta-ol + H+ + NADPH → 14-demethyllanosterol + NADP(+)  (cytoplasm)
   Genes: RHTO_02033
   Note: Included by getModelFromHomology

228. C-4 sterol methyl oxidase (4,4-dimethylzymosterol), EC 1.14.13.72
   14-demethyllanosterol + 3 H+ + 3 NADPH + 3 oxygen → 4beta-methylzymosterol-4alpha-carboxylic acid + 4 H2O + 3 NADP(+)  (cytoplasm)
   Genes: RHTO_02642
   Note: Included by getModelFromHomology

229. C-3 sterol dehydrogenase (4-methylzymosterol), EC 1.1.1.170
   4beta-methylzymosterol-4alpha-carboxylic acid + NAD → 3-dehydro-4-methylzymosterol + CO2 + H+ + NADH  (cytoplasm)
   Genes: RHTO_05176
   Note: Included by getModelFromHomology

230. C-3 sterol keto reductase (4-methylzymosterol), EC 1.1.1.270
   3-dehydro-4-methylzymosterol + H+ + NADPH → 4alpha-methylzymosterol + NADP(+)  (cytoplasm)
   Genes: RHTO_07171
   Note: Identified by MENECO to produce biomass components

231. C-4 methyl sterol oxidase, EC 1.14.13.72
   4alpha-methylzymosterol + H+ + NADPH + oxygen → H2O + NADP(+) + zymosterol intermediate 1a  (cytoplasm)
   Genes: RHTO_02642
   Note: Included by getModelFromHomology

232. C-4 methyl sterol oxidase, EC 1.14.13.72
   H+ + NADPH + oxygen + zymosterol intermediate 1a → 2 H2O + NADP(+) + zymosterol intermediate 1b  (cytoplasm)
   Genes: RHTO_02642
   Note: Included by getModelFromHomology

233. C-4 methyl sterol oxidase, EC 1.14.13.72
   H+ + NADPH + oxygen + zymosterol intermediate 1b → H2O + NADP(+) + zymosterol intermediate 1c  (cytoplasm)
   Genes: RHTO_02642
   Note: Included by getModelFromHomology

234. malate dehydrogenase, peroxisomal, EC 1.1.1.37
   (S)-malate + NAD → H+ + NADH + oxaloacetate  (peroxisome)
   Genes: RHTO_03745
   Note: Included by getModelFromHomology

235. nucleoside diphosphate kinase, EC 2.7.4.6
   ATP + dADP → ADP + dATP  (cytoplasm)
   Genes: RHTO_03292
   Note: Included by getModelFromHomology

236. nucleoside diphosphate kinase, EC 2.7.4.6
   ATP + dCDP → ADP + dCTP  (cytoplasm)
   Genes: RHTO_03292
   Note: Included by getModelFromHomology

237. nucleoside diphosphate kinase, EC 2.7.4.6
   ATP + dGDP → ADP + dGTP  (cytoplasm)
   Genes: RHTO_03292
   Note: Included by getModelFromHomology

238. nucleoside diphosphate kinase, EC 2.7.4.6
   ATP + dTDP → ADP + dTTP  (cytoplasm)
   Genes: RHTO_03292
   Note: Included by getModelFromHomology

239. nucleoside diphosphate kinase, EC 2.7.4.6
   ATP + GDP → ADP + GTP  (cytoplasm)
   Genes: RHTO_03292
   Note: Included by getModelFromHomology

240. nucleoside diphosphate kinase, EC 2.7.4.6
   ATP + IDP → ADP + ITP  (cytoplasm)
   Genes: RHTO_03292
   Note: Included by getModelFromHomology

241. nucleoside diphosphate kinase, EC 2.7.4.6
   ATP + dIDP → ADP + dITP  (cytoplasm)
   Genes: RHTO_03292
   Note: Included by getModelFromHomology

242. nucleoside diphosphate kinase, EC 2.7.4.6
   ATP + dUDP → ADP + dUTP  (cytoplasm)
   Genes: RHTO_03292
   Note: Included by getModelFromHomology

243. nucleoside-diphosphate kinase (ATP:UDP), EC 2.7.4.6
   ATP + UDP → ADP + UTP  (cytoplasm)
   Genes: RHTO_03292
   Note: Included by getModelFromHomology

244. UDP-N-acetylglucosamine diphosphorylase, EC 2.7.7.23
   H+ + N-acetyl-alpha-D-glucosamine 1-phosphate + UTP → diphosphate + UDP-N-acetyl-alpha-D-glucosamine  (cytoplasm)
   Genes: RHTO_00287
   Note: Included by getModelFromHomology

245. phosphoacetylglucosamine mutase, EC 5.4.2.3
   N-acetyl-D-glucosamine 6-phosphate → N-acetyl-alpha-D-glucosamine 1-phosphate  (cytoplasm)
   Genes: RHTO_01639
   Note: Included by getModelFromHomology

246. phosphoglucosamine mutase, EC 5.4.2.3
   alpha-D-glucosamine 1-phosphate → alpha-D-glucosamine 6-phosphate  (cytoplasm)
   Genes: RHTO_01639
   Note: Included by getModelFromHomology

247. phosphomannomutase, EC 5.4.2.8
   D-mannose 1-phosphate → D-mannose 6-phosphate  (cytoplasm)
   Genes: RHTO_04193
   Note: Included by getModelFromHomology

248. phosphopentomutase, EC 5.4.2.2, 5.4.2.7
   alpha-D-ribose 1-phosphate(2-) → ribose-5-phosphate  (cytoplasm)
   Genes: RHTO_01766 or RHTO_07820
   Note: Included by getModelFromHomology

249. phosphoribosyl amino imidazolesuccinocarbozamide synthetase, EC 6.3.2.6
   ATP + L-aspartate + phosphoribosyl-carboxy-aminoimidazole → 5'-phosphoribosyl-4-(N-succinocarboxamide)-5-aminoimidazole + ADP + H+ + phosphate  (cytoplasm)
   Genes: RHTO_04173
   Note: Included by getModelFromHomology

250. adenylosuccinate lyase (AICAR), EC 4.3.2.2
   5'-phosphoribosyl-4-(N-succinocarboxamide)-5-aminoimidazole → AICAR + fumarate  (cytoplasm)
   Genes: RHTO_00111
   Note: Included by getModelFromHomology

251. phosphoribosylaminoimidazolecarboxamide formyltransferase, EC 2.1.2.3, 3.5.4.10
   10-formyl-THF + AICAR → phosphoribosyl-formamido-carboxamide + THF  (cytoplasm)
   Genes: RHTO_04819
   Note: Included by getModelFromHomology

252. inosine monophosphate cyclohydrolase, EC 2.1.2.3, 3.5.4.10
   phosphoribosyl-formamido-carboxamide → H2O + IMP  (cytoplasm)
   Genes: RHTO_04819
   Note: Included by getModelFromHomology

253. pyrroline-5-carboxylate reductase, EC 1.5.1.2
   1-pyrroline-5-carboxylate + 2 H+ + NADPH → L-proline + NADP(+)  (cytoplasm)
   Genes: RHTO_04419
   Note: Included by getModelFromHomology

254. pyruvate dehydrogenase, EC 1.2.4.1, 1.8.1.4, 2.3.1.12
   CoA + NAD + pyruvate → acetyl-CoA + CO2 + NADH  (mitochondrion)
   Genes: RHTO_07250 and RHTO_01852 and RHTO_07893 and RHTO_01754 and RHTO_03543
   Note: Included by getModelFromHomology

255. squalene epoxidase (NAD), EC 1.14.14.17
   H+ + NADH + oxygen + squalene → (S)-2,3-epoxysqualene + H2O + NAD  (endoplasmic reticulum)
   Genes: RHTO_01745
   Note: Included by getModelFromHomology

256. squalene epoxidase (NADP), EC 1.14.14.17
   H+ + NADPH + oxygen + squalene → (S)-2,3-epoxysqualene + H2O + NADP(+)  (endoplasmic reticulum)
   Genes: RHTO_01745
   Note: Included by getModelFromHomology

257. sulfate adenylyltransferase, EC 2.7.7.4
   ATP + H+ + sulphate → 5'-adenylyl sulfate + diphosphate  (cytoplasm)
   Genes: RHTO_04408
   Note: Included by getModelFromHomology

258. tetrahydrofolate aminomethyltransferase, EC 1.4.4.2, 1.8.1.4, 2.1.2.10
   5,10-methenyl-THF + H2O → 5-formyltetrahydrofolic acid + H+  (mitochondrion)
   Genes: RHTO_02808 and RHTO_01709 and RHTO_07893 and RHTO_06925
   Note: Included by getModelFromHomology

259. threonine aldolase, EC 4.1.2.48
   L-threonine → acetaldehyde + L-glycine  (cytoplasm)
   Genes: RHTO_04175 or RHTO_05159
   Note: Included by getModelFromHomology

260. acetyl-CoA C-acyltransferase (acetyl-CoA), EC 2.3.1.16
   CoA + acetoacetyl-CoA → 2 acetyl-CoA  (peroxisome)
   Genes: RHTO_00300 or RHTO_02848 or RHTO_07118
   Note: Included by getModelFromHomology

261. acetyl-CoA C-acyltransferase (butanoyl-CoA), EC 2.3.1.16
   CoA + 3-oxohexanoyl-CoA → acetyl-CoA + butanoyl-CoA  (peroxisome)
   Genes: RHTO_00300 or RHTO_02848 or RHTO_07118
   Note: Included by getModelFromHomology

262. acetyl-CoA C-acyltransferase (hexanoyl-CoA), EC 2.3.1.16
   CoA + 3-oxooctanoyl-CoA → acetyl-CoA + hexanoyl-CoA  (peroxisome)
   Genes: RHTO_00300 or RHTO_02848 or RHTO_07118
   Note: Included by getModelFromHomology

263. acetyl-CoA C-acyltransferase (stearoyl-CoA), EC 2.3.1.16
   CoA + 3-oxoicosanoyl-CoA → acetyl-CoA + stearoyl-CoA  (peroxisome)
   Genes: RHTO_00300 or RHTO_02848 or RHTO_07118
   Note: Included by getModelFromHomology

264. acetyl-CoA C-acyltransferase (icosanoyl-CoA), EC 2.3.1.16
   CoA + 3-oxodocosanoyl-CoA → acetyl-CoA + icosanoyl-CoA  (peroxisome)
   Genes: RHTO_00300 or RHTO_02848 or RHTO_07118
   Note: Included by getModelFromHomology

265. acetyl-CoA C-acyltransferase (docosanoyl-CoA), EC 2.3.1.16
   CoA + 3-oxotetracosanoyl-CoA → acetyl-CoA + docosanoyl-CoA  (peroxisome)
   Genes: RHTO_00300 or RHTO_02848 or RHTO_07118
   Note: Included by getModelFromHomology

266. acetyl-CoA C-acyltransferase (cis-tetradec-7-enoyl-CoA), EC 2.3.1.16
   CoA + 3-oxo-cis-hexadec-9-enoyl-CoA → acetyl-CoA + cis-tetradec-7-enoyl-CoA  (peroxisome)
   Genes: RHTO_00300 or RHTO_02848 or RHTO_07118
   Note: Included by getModelFromHomology

267. acetyl-CoA C-acyltransferase (cis-dodec-5-enoyl-CoA), EC 2.3.1.16
   CoA + 3-oxo-cis-tetradec-7-enoyl-CoA → acetyl-CoA + cis-dodec-5-enoyl-CoA  (peroxisome)
   Genes: RHTO_00300 or RHTO_02848 or RHTO_07118
   Note: Included by getModelFromHomology

268. acetyl-CoA C-acyltransferase (cis-dec-3-enoyl-CoA), EC 2.3.1.16
   CoA + 3-oxo-cis-dodec-5-enoyl-CoA → acetyl-CoA + cis-dec-3-enoyl-CoA  (peroxisome)
   Genes: RHTO_00300 or RHTO_02848 or RHTO_07118
   Note: Included by getModelFromHomology

269. acetyl-CoA C-acyltransferase (cis-hexadec-7-enoyl-CoA), EC 2.3.1.16
   CoA + 3-oxo-cis-octadec-9-enoyl-CoA → acetyl-CoA + cis-hexadec-7-enoyl-CoA  (peroxisome)
   Genes: RHTO_00300 or RHTO_02848 or RHTO_07118
   Note: Included by getModelFromHomology

270. acetyl-CoA C-acyltransferase (cis-tetradec-5-enoyl-CoA), EC 2.3.1.16
   CoA + 3-oxo-cis-hexadec-7-enoyl-CoA → acetyl-CoA + cis-tetradec-5-enoyl-CoA  (peroxisome)
   Genes: RHTO_00300 or RHTO_02848 or RHTO_07118
   Note: Included by getModelFromHomology

271. acetyl-CoA C-acyltransferase (cis-dodec-3-enoyl-CoA), EC 2.3.1.16
   CoA + 3-oxo-cis-tetradec-5-enoyl-CoA → acetyl-CoA + cis-dodec-3-enoyl-CoA  (peroxisome)
   Genes: RHTO_00300 or RHTO_02848 or RHTO_07118
   Note: Included by getModelFromHomology

272. arginase, EC 3.5.3.1
   H2O + L-arginine → ornithine + urea  (cytoplasm)
   Genes: RHTO_05160
   Note: Included by getModelFromHomology

273. ornithine carbamoyltransferase, EC 2.1.3.3
   carbamoyl phosphate + ornithine → H+ + L-citrulline + phosphate  (cytoplasm)
   Genes: RHTO_06326
   Note: Included by getModelFromHomology

274. argininosuccinate synthase, EC 6.3.4.5
   ATP + L-aspartate + L-citrulline → (N(omega)-L-arginino)succinic acid + AMP + diphosphate + H+  (cytoplasm)
   Genes: RHTO_05147
   Note: Included by getModelFromHomology

275. argininosuccinate lyase, EC 4.3.2.1
   (N(omega)-L-arginino)succinic acid → fumarate + L-arginine  (cytoplasm)
   Genes: RHTO_00558
   Note: Included by getModelFromHomology

276. ornithine decarboxylase, EC 4.1.1.17
   H+ + ornithine → CO2 + putrescine  (cytoplasm)
   Genes: RHTO_05034
   Note: Included by getModelFromHomology